ABC transporter dipeptide (TC 3.A.1.5.2) in an organism or community that the file does not name
Subsystem of AAA027L17Balanced (celawson87/reverseEcology), a genome-scale metabolic model of an organism or community that the file does not name. It holds 19 reactions and 2 genes.

reaction | equation | compartment | EC | gene rule | PMID
rxn05536: Dipeptide transport via ABC system (met-ala) | H2O [cytoplasm] + ATP [cytoplasm] + met-L-ala-L [extracellular] → H+ [cytoplasm] + met-L-ala-L [cytoplasm] + Phosphate [cytoplasm] + ADP [cytoplasm] | several | 3.A.1.5.- | AAA027L17_AnnotatedGenome.CDS.1034 or AAA027L17_AnnotatedGenome.CDS.1604 | -
rxn05544: Dipeptide transport via ABC system (ala-leu) | H2O [cytoplasm] + ATP [cytoplasm] + Ala-Leu [extracellular] → H+ [cytoplasm] + Phosphate [cytoplasm] + ADP [cytoplasm] + Ala-Leu [cytoplasm] | several | 3.6.3.23, 3.A.1.5.- | AAA027L17_AnnotatedGenome.CDS.1034 or AAA027L17_AnnotatedGenome.CDS.1604 | -
rxn12848: Gly-Cys ABC transporters | H2O [cytoplasm] + ATP [cytoplasm] + Gly-Cys [extracellular] → H+ [cytoplasm] + Phosphate [cytoplasm] + ADP [cytoplasm] + Gly-Cys [cytoplasm] | several | 3.A.1.5.- | AAA027L17_AnnotatedGenome.CDS.1034 or AAA027L17_AnnotatedGenome.CDS.1604 | -
rxn12851: Gly-Try ABC transporters | H2O [cytoplasm] + ATP [cytoplasm] + Gly-Tyr [extracellular] → H+ [cytoplasm] + Phosphate [cytoplasm] + ADP [cytoplasm] + Gly-Tyr [cytoplasm] | several | 3.A.1.5.- | AAA027L17_AnnotatedGenome.CDS.1034 or AAA027L17_AnnotatedGenome.CDS.1604 | -
rxn05539: Dipeptide transport via ABC system (cgly) | H2O [cytoplasm] + ATP [cytoplasm] + Cys-Gly [extracellular] → H+ [cytoplasm] + Phosphate [cytoplasm] + ADP [cytoplasm] + Cys-Gly [cytoplasm] | several | 3.6.3.23, 3.A.1.5.- | AAA027L17_AnnotatedGenome.CDS.1034 or AAA027L17_AnnotatedGenome.CDS.1604 | -
rxn05541: Dipeptide transport via ABC system (ala-glu) | H2O [cytoplasm] + ATP [cytoplasm] + ala-L-glu-L [extracellular] → H+ [cytoplasm] + Phosphate [cytoplasm] + ADP [cytoplasm] + ala-L-glu-L [cytoplasm] | several | 3.A.1.5.- | AAA027L17_AnnotatedGenome.CDS.1034 or AAA027L17_AnnotatedGenome.CDS.1604 | -
rxn05537: Dipeptide transport via ABC system (gly-asp) | H2O [cytoplasm] + ATP [cytoplasm] + gly-asp-L [extracellular] → H+ [cytoplasm] + Phosphate [cytoplasm] + ADP [cytoplasm] + gly-asp-L [cytoplasm] | several | 3.6.3.23 | AAA027L17_AnnotatedGenome.CDS.1034 or AAA027L17_AnnotatedGenome.CDS.1604 | -
rxn05543: Dipeptide transport via ABC system (ala-his) | H2O [cytoplasm] + ATP [cytoplasm] + Ala-His [extracellular] → H+ [cytoplasm] + Phosphate [cytoplasm] + ADP [cytoplasm] + Ala-His [cytoplasm] | several | 3.6.3.23, 3.A.1.5.- | AAA027L17_AnnotatedGenome.CDS.1034 or AAA027L17_AnnotatedGenome.CDS.1604 | -
rxn12849: Gly-Leu ABC transporters | H2O [cytoplasm] + ATP [cytoplasm] + Gly-Leu [extracellular] → H+ [cytoplasm] + Phosphate [cytoplasm] + ADP [cytoplasm] + Gly-Leu [cytoplasm] | several | 3.A.1.5.- | AAA027L17_AnnotatedGenome.CDS.1034 or AAA027L17_AnnotatedGenome.CDS.1604 | -
rxn05533: Dipeptide transport via ABC system (ala-asp) | H2O [cytoplasm] + ATP [cytoplasm] + ala-L-asp-L [extracellular] → H+ [cytoplasm] + Phosphate [cytoplasm] + ADP [cytoplasm] + ala-L-asp-L [cytoplasm] | several | 3.6.3.23, 3.A.1.5.- | AAA027L17_AnnotatedGenome.CDS.1034 or AAA027L17_AnnotatedGenome.CDS.1604 | -
rxn05540: Dipeptide transport via ABC system (ala-gln) | H2O [cytoplasm] + ATP [cytoplasm] + Ala-Gln [extracellular] → H+ [cytoplasm] + Phosphate [cytoplasm] + ADP [cytoplasm] + Ala-Gln [cytoplasm] | several | 3.6.3.23, 3.A.1.5.- | AAA027L17_AnnotatedGenome.CDS.1034 or AAA027L17_AnnotatedGenome.CDS.1604 | -
rxn05534: Dipeptide transport via ABC system (gly-glu) | H2O [cytoplasm] + ATP [cytoplasm] + gly-glu-L [extracellular] → H+ [cytoplasm] + Phosphate [cytoplasm] + ADP [cytoplasm] + gly-glu-L [cytoplasm] | several | - | AAA027L17_AnnotatedGenome.CDS.1034 or AAA027L17_AnnotatedGenome.CDS.1604 | -
rxn05547: Dipeptide transport via ABC system (gly-gln) | H2O [cytoplasm] + ATP [cytoplasm] + Gly-Gln [extracellular] → H+ [cytoplasm] + Phosphate [cytoplasm] + ADP [cytoplasm] + Gly-Gln [cytoplasm] | several | 3.6.3.23, 3.A.1.5.- | AAA027L17_AnnotatedGenome.CDS.1034 or AAA027L17_AnnotatedGenome.CDS.1604 | -
rxn05546: Dipeptide transport via ABC system (gly-asn) | H2O [cytoplasm] + ATP [cytoplasm] + gly-asn-L [extracellular] → H+ [cytoplasm] + Phosphate [cytoplasm] + ADP [cytoplasm] + gly-asn-L [cytoplasm] | several | 3.A.1.5.- | AAA027L17_AnnotatedGenome.CDS.1034 or AAA027L17_AnnotatedGenome.CDS.1604 | -
rxn05542: Dipeptide transport via ABC system (ala-gly) | H2O [cytoplasm] + ATP [cytoplasm] + L-alanylglycine [extracellular] → H+ [cytoplasm] + Phosphate [cytoplasm] + ADP [cytoplasm] + L-alanylglycine [cytoplasm] | several | 3.6.3.23, 3.A.1.5.- | AAA027L17_AnnotatedGenome.CDS.1034 or AAA027L17_AnnotatedGenome.CDS.1604 | -
rxn05535: Dipeptide transport via ABC system (gly-met) | H2O [cytoplasm] + ATP [cytoplasm] + Gly-Met [extracellular] → H+ [cytoplasm] + Phosphate [cytoplasm] + ADP [cytoplasm] + Gly-Met [cytoplasm] | several | 3.6.3.23, 3.A.1.5.- | AAA027L17_AnnotatedGenome.CDS.1034 or AAA027L17_AnnotatedGenome.CDS.1604 | -
rxn12850: Gly-Phe ABC transporters | H2O [cytoplasm] + ATP [cytoplasm] + Gly-Phe [extracellular] → H+ [cytoplasm] + Phosphate [cytoplasm] + ADP [cytoplasm] + Gly-Phe [cytoplasm] | several | 3.A.1.5.- | AAA027L17_AnnotatedGenome.CDS.1034 or AAA027L17_AnnotatedGenome.CDS.1604 | -
rxn05545: Dipeptide transport via ABC system (ala-thr) | H2O [cytoplasm] + ATP [cytoplasm] + ala-L-Thr-L [extracellular] → H+ [cytoplasm] + ala-L-Thr-L [cytoplasm] + Phosphate [cytoplasm] + ADP [cytoplasm] | several | 3.A.1.5.- | AAA027L17_AnnotatedGenome.CDS.1034 or AAA027L17_AnnotatedGenome.CDS.1604 | -
rxn05538: Dipeptide transport via ABC system (gly-pro-L) | H2O [cytoplasm] + ATP [cytoplasm] + gly-pro-L [extracellular] → H+ [cytoplasm] + Phosphate [cytoplasm] + ADP [cytoplasm] + gly-pro-L [cytoplasm] | several | 3.A.1.5.- | AAA027L17_AnnotatedGenome.CDS.1034 or AAA027L17_AnnotatedGenome.CDS.1604 | -